Coprococcus_catus_GD_7_kbase_refined (hzauzqy/Exogenous-Nutrients): Nucleotide salvage pathway
Organism: Pseudocoprococcus catus
4 reactions and 3 genes.

- Adenine + 5-Phospho-alpha-D-ribose 1-diphosphate -> AMP + Diphosphate in the cytosol. Adenine Phosphoribosyltransferase (EC 2.4.2.7, 2.4.2.8), encoded by Coprococcus_catus_GD7.fna_assembly.RAST.CDS.2521.
- Guanine + 5-Phospho-alpha-D-ribose 1-diphosphate -> GMP + Diphosphate in the cytosol. Guanine Phosphoribosyltransferase (EC 2.4.2.22, 2.4.2.7, 2.4.2.8), encoded by Coprococcus_catus_GD7.fna_assembly.RAST.CDS.1099.
- Hypoxanthine + 5-Phospho-alpha-D-ribose 1-diphosphate -> IMP + Diphosphate in the cytosol. Hypoxanthine Phosphoribosyltransferase (Hypoxanthine) (EC 2.4.2.8), encoded by Coprococcus_catus_GD7.fna_assembly.RAST.CDS.1099.
- 5-Phospho-alpha-D-ribose 1-diphosphate + uracil -> Diphosphate + UMP in the cytosol. uracil phosphoribosyltransferase (EC 2.4.2.9), encoded by Coprococcus_catus_GD7.fna_assembly.RAST.CDS.1158.

Genes: Coprococcus_catus_GD7.fna_assembly.RAST.CDS.2521, Coprococcus_catus_GD7.fna_assembly.RAST.CDS.1099, Coprococcus_catus_GD7.fna_assembly.RAST.CDS.1158